Purine metabolism in Corynebacterium aurimucosum ATCC 700975
Subsystem of 548476.3 (emmamglass/ProbioticsAndWomensHealth), a genome-scale metabolic model of Corynebacterium aurimucosum ATCC 700975. It holds 77 reactions and 80 genes.
The model file names no subsystems; reactions are grouped by the subsystem or pathway that their identifiers have in BiGG, VMH, KEGG or MetaCyc, so a group may be only a fragment of its pathway.
Gene identifiers with a prefix, such as bbt:BBta_6984, appear to be sequence matches in KEGG and can belong to other species.

- PPi + APS -> ATP + Sulfate in the cytosol. Sulfate Adenylyltransferase (EC 2.7.7.4), encoded by bbt:BBta_6984 or brk:CWS35_01960 or car:cauri_2333 or boi:BLM15_06860 or car:cauri_2334 or alus:STSP2_01044 or bob:GN304_01215 or rpc:RPC_4017 or xau:Xaut_1400.
- ATP + APS <-> 3-phosphoadenylylsulfate + ADP + H+ in the cytosol. Adenylylsulfate Kinase (EC 2.7.1.25), encoded by bbt:BBta_6984 or brk:CWS35_01960 or boi:BLM15_06860 or alus:STSP2_01044 or bob:GN304_01215 or rpc:RPC_4017 or xau:Xaut_1400.
- ATP -> cAMP + PPi + H+ in the cytosol. Adenylate Cyclase, Nucleus (EC 4.6.1.1), encoded by arp:NIES39_E02730 or sper:EW093_04335 or fri:FraEuI1c_6737 or emx:FKV68_21460 or car:cauri_0232 or fre:Franean1_6440 or aba:Acid345_2395 or ter:Tery_3412.
- GTP -> cGMP + PPi + H+ in the cytosol. Guanylate Cyclase, Nucleus (EC 4.6.1.1, 4.6.1.2), encoded by arp:NIES39_E02730 or sper:EW093_04335 or fri:FraEuI1c_6737 or emx:FKV68_21460 or car:cauri_0232 or fre:Franean1_6440 or aba:Acid345_2395 or ter:Tery_3412.
- H2O + ATP -> Phosphate + ADP + H+ in the cytosol. 3.6.4.9-RXN (EC 3.6.1.15, 3.6.1.3, 3.6.1.5), encoded by phar:NCTC13077_00022 or car:cauri_2434 or mana:MAMMFC1_02834.
- XppppX + H2O -> XMP + XTP + H+ in the cytosol. P1,P4-Bis(5'-nucleosyl)-tetraphosphate nucleotidohydrolase (EC 3.6.1.17), encoded by rch:RUM_04020 or tth:TT_C1859.
- H2O + NAD + IMP <-> NADH + H+ + XMP in the cytosol. IMP dehydrogenase (EC 1.1.1.205), encoded by car:cauri_0482 or pet:PEIBARAKI_4339 or car:cauri_0481.
- H2O + XMP -> Xanthosine + Phosphate in the cytosol. Xanthosine 5'-Phosphate Phosphohydrolase (EC 3.1.3.5), encoded by cej:GC089_00705 or gez:FE251_14240 or ibu:IB211_02952c or car:cauri_1410 or bana:BARAN1_0251.
- H2O + Xanthosine <-> D-Ribose + XAN in the cytosol. RXN0-363 (EC 3.2.2.1, 3.2.2.8), encoded by car:cauri_1522.
- XAN + PRPP -> PPi + H+ + XMP in the cytosol. Xmp:Pyrophosphate Phosphoribosyltransferase (EC 2.4.2.22, 2.4.2.8), encoded by cha:CHAB381_0833 or car:cauri_2245.
- ATP + NH3 + XMP -> PPi + AMP + 3 H+ + GMP in the cytosol. Gmp Synthetase (EC 6.3.4.1, 6.3.5.2), encoded by car:cauri_0485.
- H2O + GMP <-> Guanosine + Phosphate in the cytosol. 5'-AMP nucleotidase (EC 3.1.3.5), encoded by cej:GC089_00705 or gez:FE251_14240 or ibu:IB211_02952c or car:cauri_1410 or bana:BARAN1_0251.
- H2O + Guanosine <-> Guanine + beta-D-Ribofuranose in the cytosol. Guanosine ribohydrolase (EC 3.2.2.1), encoded by car:cauri_1522.
- Guanine + PRPP -> PPi + H+ + GMP in the cytosol. Diphosphate 5-Phospho-Alpha-D-Ribosyltransferase (EC 2.4.2.22, 2.4.2.7, 2.4.2.8), encoded by cha:CHAB381_0833 or syf:Synpcc7942_2454 or car:cauri_1412 or car:cauri_2245.
- ATP + H+ + GMP <-> ADP + GDP in the cytosol. Guanylate Kinase (EC 2.7.4.8), encoded by pvn:A7sIIA15_03470 or car:cauri_1182.
- H2O + H+ + Guanine -> NH3 + XAN in the cytosol. Guanine Deaminase (EC 3.5.4.3), encoded by rru:Rru_A0650.
- H2O + Inosine <-> HYXN + beta-D-Ribofuranose in the cytosol. Inosinase (EC 3.2.2.1, 3.2.2.2), encoded by car:cauri_1522.
- HYXN + PRPP -> PPi + H+ + IMP in the cytosol. Hypoxanthine Phosphoribosyltransferase (EC 2.4.2.8), encoded by car:cauri_2245.
- H2O + IMP <-> Phosphate + Inosine in the cytosol. 5'-AMP nucleotidase (EC 3.1.3.5, 3.1.3.99), encoded by cej:GC089_00705 or gez:FE251_14240 or ibu:IB211_02952c or car:cauri_1410 or bana:BARAN1_0251.
- Adenosine + H2O + H+ <-> Inosine + NH3 in the cytosol. Adenosine Deaminase (EC 3.5.4.4), encoded by cmin:NCTC10288_02011.
- GTP + L-Aspartate + IMP -> Phosphate + GDP + 2 H+ + Adenylosuccinate in the cytosol. ADENYLOSUCCINATE-SYNTHASE-RXN (EC 6.3.4.4), encoded by car:cauri_2295.
- Adenylosuccinate <-> AMP + Fumarate in the cytosol. 6-N-(1,2-dicarboxyethyl)AMP AMP-lyase (EC 4.3.2.2), encoded by car:cauri_2187.
- SAICAR <-> Fumarate + AICAR in the cytosol. 6-N-(1,2-Dicarboxyethyl)Amp Amp-Lyase (EC 4.3.2.2), encoded by car:cauri_2187.
- 10-Formyltetrahydrofolate + AICAR <-> FAICAR + Tetrahydrofolate in the cytosol. 10-Formyltetrahydrofolate:5'-phosphoribosyl-5-amino-4- (EC 2.1.2.3), encoded by car:cauri_0810.
- 10-Formyltetrahydrofolate + GAR <-> H+ + Tetrahydrofolate + N-Formyl-GAR in the cytosol. Phosphoribosylglycinamide Formyltransferase (EC 2.1.2.2), encoded by car:cauri_2294 or car:cauri_0809.
- H2O + ATP + L-Glutamine + N-Formyl-GAR -> ADP + Phosphate + L-Glutamate + H+ + 5'-Phosphoribosylformylglycinamidine in the cytosol. Phosphoribosylformylglycinamidine Synthase (EC 6.3.5.3), encoded by opr:Ocepr_0685.
- 5'-Phosphoribosylformylglycinamidine + ATP <-> AIR + ADP + Phosphate + H+ in the cytosol. Phosphoribosylformylglycinamidine Cyclo-Ligase (EC 6.3.3.1), encoded by car:cauri_2162.
- ATP + H2CO3 + AIR -> 5-phosphoribosyl-5-carboxyaminoimidazole + ADP + Phosphate + 2 H+ in the cytosol. 5-Amino-1-(5-Phospho-D-Ribosyl)Imidazole:Carbon-Dioxide Ligase (Adp-Forming) (EC 6.3.4.18), encoded by car:cauri_0575.
- 5'-Phosphoribosyl-4-carboxy-5-aminoimidazole + H+ <-> CO2 + AIR in the cytosol. 1-(5-Phospho-D-ribosyl)-5-amino-4-imidazolecarboxylate carboxy-lyase (EC 4.1.1.21), no gene assigned.
- FAICAR -> H2O + IMP in the cytosol. IMP 1,2-hydrolase (decyclizing) (EC 2.1.2.3, 3.5.4.10), encoded by car:cauri_0810.
- H2O + IMP <-> HYXN + ribose-5-phosphate in the cytosol. 5'-Inosinate phosphoribohydrolase (EC 3.2.2.12), no gene assigned.
- H2O + Adenosine <-> Adenine + beta-D-Ribofuranose in the cytosol. N-Ribosyladenine Ribohydrolase (EC 3.2.2.1, 3.2.2.7), encoded by car:cauri_1522.
- Adenine + PRPP -> PPi + AMP + H+ in the cytosol. ADENPRIBOSYLTRAN-RXN (EC 2.4.2.7, 2.4.2.8), encoded by syf:Synpcc7942_2454 or car:cauri_1412 or car:cauri_2245.
- H2O + AMP <-> alpha-D-Ribose 5-phosphate + Adenine in the cytosol. Amp Phosphoribohydrolase (EC 3.2.2.4), encoded by car:cauri_0073.
- H2O + ATP + L-Glutamine + XMP -> PPi + AMP + L-Glutamate + 3 H+ + GMP in the cytosol. GMP synthase (EC 6.3.5.2), encoded by car:cauri_0485.
- XTP + H2O -> PPi + 2 H+ + XMP in the cytosol. XTP pyrophosphohydrolase (EC 3.6.1.-, 3.6.1.19, 3.6.1.66), encoded by car:cauri_2096 or gct:GC56T3_0826 or car:cauri_0911.
- GppppG + H2O -> GMP + GTP + H+ in the cytosol. Bis(5'-Nucleosyl)-Tetraphosphatase (Asymmetrical) (EC 3.6.1.17), encoded by rch:RUM_04020 or tth:TT_C1859.
- H2O + GTP -> PPi + 2 H+ + GMP in the cytosol. GTP diphosphohydrolase (diphosphate-forming) (EC 3.6.1.19, 3.6.1.8), encoded by car:cauri_2096 or gct:GC56T3_0826 or car:cauri_0911.
- GDP + trdrd <-> H2O + dGDP + trdox in the cytosol. 2'-Deoxyguanosine 5'-diphosphate:oxidized-thioredoxin (EC 1.17.4.1), encoded by car:cauri_2109 or car:cauri_2111 or car:cauri_1893 or pml:ATP_00187 or car:cauri_1935 or pzi:CWO85_01355 or car:cauri_1894 or mkr:MKOR_38700.
- Phosphoenolpyruvate + H+ + dGDP <-> Pyruvate + dGTP in the cytosol. dATP:pyruvate O2-phosphotransferase (EC 2.7.1.40), encoded by car:cauri_0508 or car:cauri_1612.
- GDP + Phosphoenolpyruvate + H+ <-> Pyruvate + GTP in the cytosol. GTP:pyruvate 2-O-phosphotransferase (EC 2.7.1.40), encoded by car:cauri_0508 or car:cauri_1612.
- Phosphoenolpyruvate + H+ + dADP <-> Pyruvate + dATP in the cytosol. dATP:pyruvate 2-O-phosphotransferase (EC 2.7.1.40), encoded by car:cauri_0508 or car:cauri_1612.
- ATP + dADP <-> ADP + dATP in the cytosol. Dadp Phosphotransferase (EC 2.7.4.6), encoded by car:cauri_1871.
- H2O + dGTP -> dGMP + PPi + 2 H+ in the cytosol. 2'-Deoxyguanosine 5'-triphosphate diphosphohydrolase (EC 3.6.1.-, 3.6.1.19), encoded by car:cauri_2096 or gct:GC56T3_0826 or car:cauri_0911.
- H2O + dGMP -> Deoxyguanosine + Phosphate in the cytosol. 2'-Deoxyguanosine 5'-monophosphate phosphohydrolase (EC 3.1.3.5), encoded by cej:GC089_00705 or gez:FE251_14240 or ibu:IB211_02952c or car:cauri_1410 or bana:BARAN1_0251.
- H2O + dGTP <-> Triphosphate + Deoxyguanosine + H+ in the cytosol. dGTP triphosphohydrolase (EC 3.1.5.1), encoded by car:cauri_1795.
- ATP + H+ + dGMP <-> ADP + dGDP in the cytosol. Dgmp Phosphotransferase (EC 2.7.4.12, 2.7.4.8), encoded by pvn:A7sIIA15_03470 or car:cauri_1182.
- ATP + dGDP <-> ADP + dGTP in the cytosol. Dgdp Phosphotransferase (EC 2.7.4.6), encoded by car:cauri_1871.
- ADP + trdrd <-> H2O + dADP + trdox in the cytosol. 2'-Deoxyadenosine 5'-diphosphate:oxidized-thioredoxin (EC 1.17.4.1), encoded by car:cauri_2109 or car:cauri_2111 or car:cauri_1893 or pml:ATP_00187 or car:cauri_1935 or pzi:CWO85_01355 or car:cauri_1894 or mkr:MKOR_38700.
- ATP + H+ + dAMP <-> ADP + dADP in the cytosol. Atp:Damp Phosphotransferase (EC 2.7.4.11, 2.7.4.3), encoded by car:cauri_0438.
- 5-Amino-4-imidazolecarboxyamide + PRPP -> AICAR + PPi + H+ in the cytosol. 1-(5'-Phosphoribosyl)-5-Amino-4-Imidazolecarboxamide:Pyrophosphate Phosphoribosyltransferase (EC 2.4.2.7), encoded by syf:Synpcc7942_2454 or car:cauri_1412.
- 5'-Phosphoribosyl-4-carboxy-5-aminoimidazole -> 5-phosphoribosyl-5-carboxyaminoimidazole + H+ in the cytosol. 5-carboxyamino-1-(5-phospho-D-ribosyl)imidazole carboxymutase (EC 5.4.99.18), encoded by car:cauri_0576.
- ATP + GTP <-> Guanosine 5'-triphosphate,3'-diphosphate + AMP + 2 H+ in the cytosol. Gtp Diphosphokinase (EC 2.7.6.5), encoded by arm:ART_2273 or car:cauri_1411.
- H2O + Guanosine 5'-triphosphate,3'-diphosphate -> Guanosine 3',5'-bis(diphosphate) + Phosphate + H+ in the cytosol. Guanosine-5'-Triphosphate,3'-Diphosphate Pyrophosphatase (EC 3.6.1.11, 3.6.1.40), encoded by crd:CRES_1615 or car:cauri_0289 or car:cauri_0917.
- H2O + Guanosine 3',5'-bis(diphosphate) -> PPi + GDP in the cytosol. Guanosine-3',5'-bis(diphosphate) 3'-pyrophosphohydrolase (EC 3.1.7.2), encoded by car:cauri_1411.
- H2O + AMP -> Phosphate + Adenosine in the cytosol. 5'-Nucleotidase (EC 3.1.3.5), encoded by cej:GC089_00705 or gez:FE251_14240 or ibu:IB211_02952c or car:cauri_1410 or bana:BARAN1_0251.
- dAMP + H2O -> Phosphate + Deoxyadenosine in the cytosol. 2'-Deoxyadenosine 5'-monophosphate phosphohydrolase (EC 3.1.3.5), encoded by cej:GC089_00705 or gez:FE251_14240 or ibu:IB211_02952c or car:cauri_1410 or bana:BARAN1_0251.
- Deoxyadenosine + H2O + H+ <-> Deoxyinosine + NH3 in the cytosol. Deoxyadenosine Aminohydrolase (EC 3.5.4.4), encoded by cmin:NCTC10288_02011.
- ATP + AMP + H+ <-> 2 ADP in the cytosol. Adenylokinase (EC 2.7.4.3), encoded by car:cauri_0438.
- ATP + L-Aspartate + 5'-Phosphoribosyl-4-carboxy-5-aminoimidazole -> ADP + Phosphate + 2 H+ + SAICAR in the cytosol. Phosphoribosylaminoimidazole-Succinocarboxamide Synthetase (EC 6.3.2.6), encoded by car:cauri_2185 or pra:PALO_01055.
- ADPribose + H2O -> AMP + 2 H+ + ribose-5-phosphate in the cytosol. Adp-Ribose Pyrophosphatase (EC 3.6.1.-, 3.6.1.13, 3.6.1.21), encoded by pmad:BAY61_31880 or swo:Swol_0597.
- ATP + IDP <-> ADP + ITP in the cytosol. ATP:IDP phosphotransferase (EC 2.7.4.6), encoded by car:cauri_1871.
- H2O + ITP -> IMP + PPi + 2 H+ in the cytosol. Inosine 5'-triphosphate pyrophosphohydrolase (EC 3.6.1.-, 3.6.1.19, 3.6.1.8), encoded by car:cauri_2096 or gct:GC56T3_0826 or car:cauri_0911.
- ->. ATP:ADP phosphatransferase, encoded by car:cauri_1871. Closed in the default model.
- ATP + GDP <-> ADP + GTP in the cytosol. Gdp Phosphotransferase (EC 2.7.4.6), encoded by car:cauri_1871.
- dIDP + ATP <-> dITP + ADP in the cytosol. Atp:Didp Phosphotransferase (EC 2.7.4.6), encoded by car:cauri_1871.
- dITP + H2O -> dIMP + PPi + 2 H+ in the cytosol. 2'-Deoxyinosine-5'-triphosphate pyrophosphohydrolase (EC 3.6.1.-, 3.6.1.19), encoded by car:cauri_2096 or gct:GC56T3_0826 or car:cauri_0911.
- ATP + APS -> Sulfate + H+ + AppppA in the cytosol. APS:ATP adenylyltransferase (EC 2.7.7.53), encoded by acto:C3V41_07755 or car:cauri_1431.
- AppppA + H2O <-> ATP + AMP + H+ in the cytosol. P1,P4-Bis(5'-Adenosyl)-Tetraphosphate Adenylohydrolase (EC 3.6.1.17, 3.6.1.61), encoded by rch:RUM_04020 or tth:TT_C1859.
- ATP + ADP -> Phosphate + H+ + AppppA in the cytosol. ADP:ATP adenylyltransferase (EC 2.7.7.53), encoded by acto:C3V41_07755 or car:cauri_1431.
- H2O + L-Glutamine + PRPP -> 5-Phosphoribosylamine + PPi + L-Glutamate + H+ in the cytosol. Glutamine Ribosylpyrophosphate 5-Phosphate Amidotransferase (EC 2.4.2.14), encoded by car:cauri_2163.
- ATP + Glycine + 5-Phosphoribosylamine -> ADP + Phosphate + H+ + GAR in the cytosol. Phosphoribosylglycinamide Synthetase (EC 6.3.4.13), encoded by car:cauri_2188.
- 5-Hydroxy-2-oxo-4-ureido-2,5-dihydro-1H-imidazole-5-carboxylate + H+ -> Allantoin + CO2 in the cytosol. Allantoin Synthetase (EC 4.1.1.-), encoded by ati:AL072_20820.
- 2',3'-Cyclic GMP + H2O <-> Gp + H+ in the cytosol. 2',3'-Cyclic GMP 3'-nucleotidohydrolase (EC 3.1.4.16), encoded by ibu:IB211_02952c.
- H2O + Gp -> Phosphate + Guanosine in the cytosol. 3'-nucleotidase (GMP) (EC 3.1.3.6), encoded by ibu:IB211_02952c.
- 2',3'-Cyclic AMP + H2O <-> 3'-AMP + H+ in the cytosol. 2',3'-Cyclic AMP 3'-nucleotidohydrolase (EC 3.1.4.16), encoded by ibu:IB211_02952c.
- H2O + 3'-AMP -> Phosphate + Adenosine in the cytosol. 3'-Adenosine monophosphate phosphohydrolase (EC 3.1.3.6), encoded by ibu:IB211_02952c.